Cardiolipin Biosynthesis CL(18:1(9Z)/20:5(5Z,8Z,11Z,14Z,17Z)/22:5(7Z,10Z,13Z,16Z,19Z)/20:5(5Z,8Z,11Z,14Z,17Z)) (SMP0293332, PW298957)

Organism: Mus musculus
Category: Metabolite Pathway / Metabolic
Propagated by homology from PW217586

Summary:
Cardiolipin (CL) is an important component of the inner mitochondrial membrane where it constitutes about 20% of the total lipid composition. It is essential for the optimal function of numerous enzymes that are involved in mitochondrial energy metabolism (Wikipedia). Cardiolipin biosynthesis occurs mainly in the mitochondria, but there also exists an alternative synthesis route for CDP-diacylglycerol that takes place in the endoplasmic reticulum. This second route may supplement this pathway. All membrane-localized enzymes are coloured dark green in the image. First, dihydroxyacetone phosphate (or glycerone phosphate) from glycolysis is used by the cytosolic enzyme glycerol-3-phosphate dehydrogenase [NAD(+)] to synthesize sn-glycerol 3-phosphate. Second, the mitochondrial outer membrane enzyme glycerol-3-phosphate acyltransferase esterifies an acyl-group to the sn-1 position of sn-glycerol 3-phosphate to form 1-acyl-sn-glycerol 3-phosphate (lysophosphatidic acid or LPA). Third, the enzyme 1-acyl-sn-glycerol-3-phosphate acyltransferase converts LPA into phosphatidic acid (PA or 1,2-diacyl-sn-glycerol 3-phosphate) by esterifying an acyl-group to the sn-2 position of the glycerol backbone. PA is then transferred to the inner mitochondrial membrane to continue cardiolipin synthesis. Fourth, magnesium-dependent phosphatidate cytidylyltransferase catalyzes the conversion of PA into CDP-diacylglycerol. Fifth, CDP-diacylglycerol--glycerol-3-phosphate 3-phosphatidyltransferase synthesizes phosphatidylglycerophosphate (PGP). Sixth, phosphatidylglycerophosphatase and protein-tyrosine phosphatase dephosphorylates PGP to form phosphatidylglycerol (PG). Last, cardiolipin synthase catalyzes the synthesis of cardiolipin by transferring a phosphatidyl group from a second CDP-diacylglycerol to PG. It requires a divalent metal cation cofactor.

Reactions among these elements:
1. Dihydroxyacetone phosphate + NADH => Glycerol 3-phosphate + NAD; catalysed by Glycerol-3-phosphate dehydrogenase [NAD(+)], cytoplasmic (Gpd1)
2. CDP-DG(18:1(9Z)/20:5(5Z,8Z,11Z,14Z,17Z)) + Glycerol 3-phosphate => PGP(18:1(9Z)/20:5(5Z,8Z,11Z,14Z,17Z)) + Cytidine monophosphate; catalysed by CDP-diacylglycerol--glycerol-3-phosphate 3-phosphatidyltransferase, mitochondrial
3. Oleoyl-CoA + Glycerol 3-phosphate => Coenzyme A + LysoPA(18:1(9Z)/0:0); catalysed by Glycerol-3-phosphate acyltransferase (Gpam), glycerol-3-phosphate acyltransferase
4. LysoPA(18:1(9Z)/0:0) + Eicosapentaenoyl-CoA => Coenzyme A + PA(18:1(9Z)/20:5(5Z,8Z,11Z,14Z,17Z)); catalysed by 1-Acyl-sn-glycerol-3-phosphate acyltransferase epsilon

Proteins:
Glycerol-3-phosphate dehydrogenase [NAD(+)], cytoplasmic (Gpd1, P13707); Glycerol-3-phosphate dehydrogenase [NAD(+)], cytoplasmic (Gpd1, Q5DTS5); 1-Acyl-sn-glycerol-3-phosphate acyltransferase epsilon (Agpat5, Q9D1E8); 1-acyl-sn-glycerol-3-phosphate acyltransferase epsilon (Agpat5, Q8CGN6); Phosphatidate cytidylyltransferase 2 (Cds2, Q99L43); Phosphatidate cytidylyltransferase 2 (Cds2, Q6NSU1); CDP-diacylglycerol--glycerol-3-phosphate 3-phosphatidyltransferase, mitochondrial (Pgs1, Q8BHF7); CDP-diacylglycerol--glycerol-3-phosphate 3-phosphatidyltransferase, mitochondrial (Pgs1, Q8R4R7); Phosphatidylglycerophosphatase and protein-tyrosine phosphatase 1 (Ptpmt1, Q66GT5); Phosphatidylglycerophosphatase and protein-tyrosine phosphatase 1 (Ptpmt1, Q9D622); Glycerol-3-phosphate acyltransferase; Cardiolipin synthase

Genes in the diagram:
Gpam, Crls1

Metabolites:
CDP-DG(18:1(9Z)/20:5(5Z,8Z,11Z,14Z,17Z)); Coenzyme A; Cytidine monophosphate; Cytidine triphosphate; Dihydroxyacetone phosphate; Eicosapentaenoyl-CoA; Glycerol 3-phosphate; Hydrogen Ion; LysoPA(18:1(9Z)/0:0); NAD; NADH; Oleoyl-CoA; PA(18:1(9Z)/20:5(5Z,8Z,11Z,14Z,17Z)); PG(16:0/16:0); PGP(18:1(9Z)/20:5(5Z,8Z,11Z,14Z,17Z)); Phosphate; Pyrophosphate; Water

References:
PMID 3027100, PMID 3755721, PMID 3015943, PMID 1721057, PMID 16682971, PMID 16141072